Vitamins and Cofactor Biosynthesis in an organism or community that the file does not name
Subsystem of SRR9222246.asm1 (Gibbons-Lab/2021_microbiome_course_data), a genome-scale metabolic model of an organism or community that the file does not name. It holds 4 reactions and 1 gene.
The model file names no subsystems; reactions are grouped by the subsystem or pathway that their identifiers have in BiGG, VMH, KEGG or MetaCyc, so a group may be only a fragment of its pathway.

- Adenosyl-cobyric acid + D-1-Aminopropan-2-ol O-phosphate + ATP -> Adenosyl cobinamide phosphate + ADP + H+ + Phosphate in the cytosol. Adenosylcobinamide-phosphate synthase (EC 6.3.1.10), no gene assigned.
- D-4'-Phosphopantothenate + CTP + L-Cysteine -> N-((R)-4-Phosphopantothenoyl)-L-cysteine + CDP + H+ + Phosphate in the cytosol. Phosphopantothenate-cysteine ligase (EC 6.3.2.5), encoded by k141_18_39.
- 5-amino-1-(5-phospho-D-ribosyl)imidazole -> 5-hydroxybenzimidazole + Formate + Ammonium + Phosphate in the cytosol. 5-hydroxybenzimidazole synthase, no gene assigned.
- 5-hydroxybenzimidazole + 2 S-Adenosyl-L-methionine + NADPH -> 2 S-Adenosyl-L-homocysteine + 5,6-Dimethylbenzimidazole + H2O + H+ + NADP+ in the cytosol. 5-hydroxybenzimidazole methyltransferase, no gene assigned.